# TCA Cycle (SMP0510791)

Organism: Porphyromonas asaccharolytica DSM 20707
Category: Metabolite Pathway / Metabolic
Propagated by homology from SMP0000802

## Description
The citric acid cycle (also named tricarboxylic acid (TCA) cycle or the Krebs cycle), is a collection of 9 enzyme-catalyzed chemical reactions that occur in all living cells undergoing aerobic respiration. The citric acid cycle itself was officially identified in 1937 by Hans Adolf Krebs, who received the Nobel Prize for this discovery in 1953. In eukaryotes, the citric acid cycle occurs in the mitochondria. In prokaryotes, the TCA cycle occurs in the cytoplasm. The TCA cycle starts with acetyl-CoA, which is the “fuel†for the entire cycle. This important molecule comes from the breakdown of glycogen (a stored form of glucose), fats, and many amino acids. At beginning, acetyl-CoA first transfers its 2-carbon acetyl group to the 4-carbon acceptor compound called oxaloacetate to form the 6-carbon compound (citrate) for which the cycle is named. The resulting citrate will have numbers of chemical transformations, whereby it loses one carboxyl group (leading to the 5-carbon compound called alpha-ketoglutarate) and then a second carboxyl group (leading to the 4-carbon compound called succinate). Succinate molecule is further oxidized to fumarate, then malate and finally oxaloacetate. The regeneration of the 4-carbon oxaloacetate, allows the TCA cycle to continue. Oxidation step generates energy that is transferring energy-rich electrons for NAD+ to form NADH in TCA cycle. Each acetyl group will generate 3 NADH in TCA cycle.